Valine, leucine and isoleucine degradation in Pseudomonas putida KT2440
Subsystem of m9-EX_cit_e:7.44Context_Model (extrevaro/e-merlin), a genome-scale metabolic model of Pseudomonas putida KT2440. It holds 5 reactions and 7 genes.
The model file names no subsystems; reactions are grouped by the subsystem or pathway that their identifiers have in BiGG, VMH, KEGG or MetaCyc, so a group may be only a fragment of its pathway.

1. Methylcrotonoyl-CoA carboxylase (MCCC), EC 6.4.1.4
   3-Methylbut-2-enoyl-CoA + ATP C10H12N5O13P3 + Bicarbonate => 3-Methylglutaconyl-CoA + ADP C10H12N5O10P2 + H+ + Phosphate  (cytosol)
   Genes: PP_4065 and PP_4067

2. Methylglutaconyl-CoA hydratase (MGCH), EC 4.2.1.18
   3-Methylglutaconyl-CoA + H2O => Hydroxymethylglutaryl CoA C27H39N7O20P3S  (cytosol)
   Genes: PP_4066

3. 2-oxoisovalerate dehydrogenase (acylating; 4-methyl-2-oxopentaoate) (OIVD1r), EC 1.2.1, 1.2.1.25
   4-Methyl-2-oxopentanoate + Coenzyme A + Nicotinamide adenine dinucleotide <=> CO2 + Isovaleryl-CoA + Nicotinamide adenine dinucleotide - reduced  (cytosol)
   Genes: PP_4401 and PP_4402 and PP_4403 and PP_4404

4. 2-oxoisovalerate dehydrogenase (acylating; 3-methyl-2-oxobutanoate) (OIVD2), EC 1.2.1.25
   3-Methyl-2-oxobutanoate + Coenzyme A + Nicotinamide adenine dinucleotide => CO2 + Isobutyryl-CoA + Nicotinamide adenine dinucleotide - reduced  (cytosol)
   Genes: PP_4401 and PP_4402 and PP_4403 and PP_4404

5. 2-oxoisovalerate dehydrogenase (acylating; 3-methyl-2-oxopentanoate) (OIVD3), EC 1.2.1, 1.2.1.25
   (S)-3-Methyl-2-oxopentanoate + Coenzyme A + Nicotinamide adenine dinucleotide => 2-Methylbutanoyl-CoA + CO2 + Nicotinamide adenine dinucleotide - reduced  (cytosol)
   Genes: PP_4401 and PP_4402 and PP_4403 and PP_4404